Nicotinate and nicotinamide metabolism in Homo sapiens
Subsystem of model (SysBioChalmers/EnzymeConstrained_humanModels), a genome-scale metabolic model of Homo sapiens. It holds 30 reactions and 32 genes.

- isocitrate + NADP+ -> AKG + CO2 + NADPH in the peroxisome. HMR_0712 (EC 1.1.1.42), encoded by IDH1 or IDH2. PMID 15173171, 10521434.
- 2 ferricytochrome B5 + H+ + NADH <-> 2 ferrocytochrome B5 + NAD+ in the cytosol. HMR_3992 (EC 1.6.2.2), encoded by CYB5R4 or CYB5R3 or CYB5R1 or CYB5R5. PMID 2500149, 6841358, 7294831, 8143727.
- H2O + NAD+ -> AMP + 2 H+ + nicotinamide D-ribonucleotide in the cytosol. HMR_4263 (EC 3.6.1.22), encoded by NUDT12.
- nicotinamide D-ribonucleotide + PPi <-> H+ + nicotinamide + PRPP in the cytosol. HMR_4262 (EC 2.4.2.12), encoded by NAMPT. PMID 12555668, 1443581, 14612543, 4344987, 6176238.
- nicotinamide + SAM -> 1-methylnicotinamide + SAH in the cytosol. HMR_7676 (EC 2.1.1.1), encoded by NNMT.
- H+ + nicotinamide + ribose-1-phosphate <-> nicotinamide ribonucleoside + Pi in the cytosol. HMR_8791 (EC 2.4.2.1), encoded by PNP.
- ATP + nicotinamide ribonucleoside -> ADP + H+ + nicotinamide D-ribonucleotide in the cytosol. HMR_4265 (EC 2.7.1.22), encoded by NMRK1.
- H2O + nicotinamide D-ribonucleotide -> nicotinamide ribonucleoside + Pi in the cytosol. HMR_4264 (EC 3.1.3.5), encoded by NT5C2 or NT5C3A or NT5C or NT5E or NT5C3B or NT5M.
- ATP + H+ + nicotinamide D-ribonucleotide -> NAD+ + PPi in the cytosol. Nicotinamide-Nucleotide Adenylyltransferase (EC 2.7.4.6), encoded by NMNAT3.
- 2 H+ + PRPP + quinolinate -> CO2 + nicotinate ribonucleotide + PPi in the cytosol. HMR_4251 (EC 2.4.2.19), encoded by QPRT. PMID 17868694.
- H2O + nicotinate ribonucleotide -> nicotinate D-ribonucleoside + Pi in the cytosol. HMR_4252 (EC 3.1.3.5), encoded by NT5C2 or NT5C3A or NT5C or NT5E or NT5C3B or RBAK or NT5M. PMID 11690631, 17405878, 6284244, 7999131.
- ATP + nicotinate D-ribonucleoside -> ADP + H+ + nicotinate ribonucleotide in the cytosol. HMR_4253, encoded by NMRK1.
- H+ + nicotinate + PRPP <-> nicotinate ribonucleotide + PPi in the cytosol. HMR_4254 (EC 2.4.2.11), encoded by NAPRT. PMID 17604275.
- ATP + H+ + nicotinate ribonucleotide <-> deamido-NAD + PPi in the cytosol. HMR_4257 (EC 2.7.7.1, 2.7.7.18), encoded by NMNAT3 or NMNAT1.
- deamido-NAD + H2O -> AMP + 2 H+ + nicotinate ribonucleotide in the cytosol. HMR_4255 (EC 3.6.1.22, 3.6.1.9), encoded by NUDT12 or ENPP1. PMID 11579996, 11946484.
- ATP + deamido-NAD + glutamine + H2O -> AMP + glutamate + H+ + NAD+ + PPi in the cytosol. HMR_4260 (EC 6.3.5.1), encoded by NADSYN1. PMID 11947665, 12547821, 2107886.
- ATP + deamido-NAD + NH3 -> AMP + NAD+ + PPi in the cytosol. HMR_4261 (EC 6.3.5.1), encoded by NADSYN1.
- nicotinate D-ribonucleoside + Pi -> H+ + nicotinate + ribose-1-phosphate in the cytosol. HMR_4662 (EC 2.4.2.1), encoded by PNP. PMID 2301, 37803.
- ATP + H+ + nicotinamide D-ribonucleotide -> NAD+ + PPi in the mitochondria. HMR_4267 (EC 2.7.7.1), encoded by NMNAT3 or NMNAT1.
- ATP + NAD+ -> ADP + H+ + NADP+ in the cytosol. HMR_4269 (EC 2.7.1.23), encoded by NADK or NADK2. PMID 11594753.
- H2O + NADP+ -> NAD+ + Pi in the cytosol. HMR_4270 (EC 3.1.3.2), encoded by ACP1 or PXYLP1 or ACP6 or ACP7.
- ATP + H+ + nicotinate ribonucleotide <-> deamido-NAD + PPi in the nucleus. HMR_4276 (EC 2.7.7.1), encoded by NMNAT1.
- ATP + deamido-NAD + NH3 -> AMP + NAD+ + PPi in the nucleus. HMR_4278 (EC 6.3.5.1), encoded by NADSYN1.
- H2O + NAD+ -> ADP-ribose + H+ + nicotinamide in the extracellular. HMR_7142 (EC 3.2.2.5), encoded by BST1.
- H2O + NAD+ -> ADP-ribose + H+ + nicotinamide in the cytosol. HMR_7143 (EC 3.2.2.5), encoded by BST1.
- [protein]-L-arginine + NAD+ -> [protein]-omega-N-(ADP-D-ribosyl)-L-arginine + H+ + nicotinamide in the cytosol. HMR_7623 (EC 2.4.2.31), encoded by SIRT6.
- [protein]-L-arginine + H2O + NAD+ -> N(omega)-(ADP-D-ribosyl)-L-arginine + nicotinamide in the cytosol. HMR_7625 (EC 2.4.2.31), encoded by SIRT6.
- H2O + NADP+ -> ADP-ribose-2-phosphate + H+ + nicotinamide in the cytosol. HMR_7627 (EC 3.2.2.5), encoded by BST1.
- H2O + NADP+ -> ADP-ribose-2-phosphate + H+ + nicotinamide in the extracellular. HMR_8788 (EC 3.2.2.5), encoded by BST1.
- ATP + H+ + nicotinamide D-ribonucleotide -> NAD+ + PPi in the nucleus. HMR_8790 (EC 2.7.7.1), encoded by NMNAT1.

Genes: IDH1, IDH2, CYB5R4, CYB5R3, CYB5R1, CYB5R5, QPRT, NT5C2, NT5C3A, NT5C, NT5E, NT5C3B, RBAK, NT5M, NMRK1, NAPRT, NUDT12, ENPP1, NMNAT3, NMNAT1, NADSYN1, NAMPT, NADK, NADK2, ACP1, PXYLP1, ACP6, ACP7, PNP, BST1, SIRT6, NNMT